Pathway: O-Antigen nucleotide sugar biosynthesis - Psychrobacillus sp. L3
KEGG pathway psyl00541
Organism: Psychrobacillus sp. L3 (Prokaryotes > Bacteria > Bacilli > Psychrobacillus)
Projected from a reference pathway through KEGG orthologs, so not all of it need apply to this organism.
Only part of this genome's gene assignments is listed here.
Class: Metabolism > Glycan biosynthesis and metabolism

Reactions
* N-Acetyl-alpha-D-glucosamine 1-phosphate => UDP-N-acetyl-alpha-D-glucosamine. UTP + N-Acetyl-alpha-D-glucosamine 1-phosphate <=> Diphosphate + UDP-N-acetyl-alpha-D-glucosamine (R00416, EC 2.7.7.23). Catalysed by bifunctional UDP-N-acetylglucosamine pyrophosphorylase / glucosamine-1-phosphate N-acetyltransferase: glmU (ACEPXD_00280).
